# Metabolic pathways - Kluyveromyces lactis (part 7 of 8)
KEGG pathway kla01100
Organism: Kluyveromyces lactis (Eukaryotes > Fungi > Ascomycetes > Saccharomycetes)
Genes are placed on KEGG's reference pathway by orthology. The organism may not use every step.

[Further reactions]
* NAD+ <=> NADP+. ATP + NAD+ <=> ADP + NADP+ (R00104, EC 2.7.1.23). Catalysed by NAD+ kinase: KLLA0_F16885g.
* NAD+ <=> Nicotinamide. NAD+ + Histone N6-acetyl-L-lysine + H2O <=> Nicotinamide + Histone-L-lysine + O-Acetyl-ADP-ribose + H+ (R10633, EC 2.3.1.286). Catalysed by NAD-dependent protein deacetylase SIR2: KLLA0_A07172g, KLLA0_D18535g, KLLA0_F11033g, KLLA0_F14663g.
* NAD+ <=> Nicotinamide. NAD+ + Protein N6-acetyl-L-lysine + H2O <=> Nicotinamide + Protein lysine + O-Acetyl-ADP-ribose + H+ (R10634, EC 2.3.1.286). Catalysed by NAD-dependent protein deacetylase SIR2: KLLA0_A07172g, KLLA0_D18535g, KLLA0_F11033g, KLLA0_F14663g.
* dGDP <=> dGTP. dGTP + Pyruvate <=> dGDP + Phosphoenolpyruvate (R01858, EC 2.7.1.40). Catalysed by pyruvate kinase: KLLA0_F23397g.
* dGDP <=> dGMP. ATP + dGMP <=> ADP + dGDP (R02090, EC 2.7.4.8). Catalysed by guanylate kinase: KLLA0_B01694g.
* dCDP <=> dCMP. ATP + dCMP <=> ADP + dCDP (R01665, EC 2.7.4.14). Catalysed by UMP-CMP kinase: KLLA0_E08053g.
* 4-Guanidinobutanamide <=> 4-Guanidinobutanoate. 4-Guanidinobutanamide + H2O <=> 4-Guanidinobutanoate + Ammonia (R03180, EC 3.5.1.4). Catalysed by amidase: KLLA0_B08800g, KLLA0_D12628g.
* D-Arginine <=> 5-Guanidino-2-oxopentanoate. D-Arginine + H2O + Oxygen <=> 5-Guanidino-2-oxopentanoate + Ammonia + Hydrogen peroxide (R02923, EC 1.4.3.3). Catalysed by D-amino-acid oxidase: KLLA0_A02475g, KLLA0_A08492g, KLLA0_D07568g.
* Pyridoxal phosphate <=> Pyridoxamine phosphate. Pyridoxamine phosphate + H2O + Oxygen <=> Pyridoxal phosphate + Ammonia + Hydrogen peroxide (R00277, EC 1.4.3.5). Catalysed by pyridoxamine 5'-phosphate oxidase: KLLA0_B07062g.
* Pyridoxamine phosphate <=> Pyridoxamine. ATP + Pyridoxamine <=> ADP + Pyridoxamine phosphate (R02493, EC 2.7.1.35). Catalysed by pyridoxine kinase: KLLA0_C08701g, KLLA0_E22375g.
* D-Gluconic acid <=> 6-Phospho-D-gluconate. ATP + D-Gluconic acid <=> ADP + 6-Phospho-D-gluconate (R01737, EC 2.7.1.12). Catalysed by gluconokinase: KLLA0_D12078g.
* O-Phospho-L-serine <=> L-Cysteine. O-Phospho-L-serine + Hydrogen sulfide <=> L-Cysteine + Orthophosphate (R07274, EC 2.5.1.47). Catalysed by cysteine synthase: KLLA0_C18029g, KLLA0_F01815g.
* Thiamine <=> 5-(2-Hydroxyethyl)-4-methylthiazole + 4-Amino-5-hydroxymethyl-2-methylpyrimidine. Thiamine + H2O <=> 4-Amino-5-hydroxymethyl-2-methylpyrimidine + 5-(2-Hydroxyethyl)-4-methylthiazole + H+ (R02133, EC 3.5.99.2). Catalysed by hydroxymethylpyrimidine/phosphomethylpyrimidine kinase / thiaminase: KLLA0_B13926g.
* 4-Amino-5-aminomethyl-2-methylpyrimidine <=> 4-Amino-5-hydroxymethyl-2-methylpyrimidine. 4-Amino-5-aminomethyl-2-methylpyrimidine + H2O <=> 4-Amino-5-hydroxymethyl-2-methylpyrimidine + Ammonia (R09993, EC 3.5.99.2, 3.5.99.-). Catalysed by hydroxymethylpyrimidine/phosphomethylpyrimidine kinase / thiaminase: KLLA0_B13926g; thiamine phosphate phosphatase / amino-HMP aminohydrolase: KLLA0_A11044g.
* Androstenedione <=> 5alpha-Androstane-3,17-dione. 5alpha-Androstane-3,17-dione + NADP+ <=> Androstenedione + NADPH + H+ (R10242, EC 1.3.1.22). Catalysed by 3-oxo-5-alpha-steroid 4-dehydrogenase 3 / polyprenol reductase: KLLA0_C08261g.
* Estrone <=> Estradiol-17beta. Estradiol-17beta + NAD+ <=> Estrone + NADH + H+ (R02352, EC 1.1.1.62). Catalysed by 17beta-estradiol 17-dehydrogenase / very-long-chain 3-oxoacyl-CoA reductase: KLLA0_B09812g.
* Estriol <=> 16alpha-Hydroxyestrone. Estriol + NAD+ <=> 16alpha-Hydroxyestrone + NADH + H+ (R04681, EC 1.1.1.62). Catalysed by 17beta-estradiol 17-dehydrogenase / very-long-chain 3-oxoacyl-CoA reductase: KLLA0_B09812g.
* Estriol <=> 16alpha-Hydroxyestrone. Estriol + NADP+ <=> 16alpha-Hydroxyestrone + NADPH + H+ (R04682, EC 1.1.1.62). Catalysed by 17beta-estradiol 17-dehydrogenase / very-long-chain 3-oxoacyl-CoA reductase: KLLA0_B09812g.
* Estrone <=> Estradiol-17beta. Estradiol-17beta + NADP+ <=> Estrone + NADPH + H+ (R02353, EC 1.1.1.62). Catalysed by 17beta-estradiol 17-dehydrogenase / very-long-chain 3-oxoacyl-CoA reductase: KLLA0_B09812g.
* dTMP <=> dTDP. dTDP + H2O <=> dTMP + Orthophosphate (R02092, EC 3.6.1.5). Catalysed by Golgi apyrase: KLLA0_D13662g.
* dTDP <=> dTTP. dTTP + H2O <=> dTDP + Orthophosphate (R02095, EC 3.6.1.5). Catalysed by Golgi apyrase: KLLA0_D13662g.
* dTTP <=> dTMP. dTTP + H2O <=> dTMP + Diphosphate (R11323, EC 3.6.1.-). Catalysed by nucleoside triphosphate pyrophosphatase: KLLA0_F23628g.
* Thymidine <=> dTMP. dTMP + H2O <=> Thymidine + Orthophosphate (R01569, EC 3.1.3.89). Catalysed by 5'-deoxynucleotidase: KLLA0_F06798g.
* 7,8-Diaminononanoate <=> 8-Amino-7-(carboxyamino)nonanoate. 7,8-Diaminononanoate + CO2 <=> 8-Amino-7-(carboxyamino)nonanoate (R12933, EC 6.3.3.3). Catalysed by dethiobiotin synthetase: KLLA0_B00407g.
* Biotin <=> Biotinyl-5'-AMP. ATP + Biotin <=> Diphosphate + Biotinyl-5'-AMP (R01074, EC 6.3.4.10, 6.3.4.11, 6.3.4.15, 6.3.4.9). Catalysed by biotin---protein ligase: KLLA0_F05049g.
* Biotinyl-5'-AMP <=> Holo-[carboxylase]. Biotinyl-5'-AMP + Apo-[carboxylase] <=> AMP + Holo-[carboxylase] (R05145, EC 6.3.4.10, 6.3.4.11, 6.3.4.15, 6.3.4.9). Catalysed by biotin---protein ligase: KLLA0_F05049g.
* (S)-Ureidoglycolate <=> Urea. (S)-Ureidoglycolate <=> Glyoxylate + Urea (R00776, EC 4.3.2.3). Catalysed by ureidoglycolate lyase: KLLA0_E24707g.
* Urea <=> Urea-1-carboxylate. ATP + Urea + HCO3- <=> ADP + Orthophosphate + Urea-1-carboxylate (R00774, EC 6.3.4.6). Catalysed by urea carboxylase / allophanate hydrolase: KLLA0_E08119g.
* Urea-1-carboxylate <=> CO2. Urea-1-carboxylate + H2O <=> 2 CO2 + 2 Ammonia (R00005, EC 3.5.1.54). Catalysed by urea carboxylase / allophanate hydrolase: KLLA0_E08119g.
* HCO3- <=> CO2. HCO3- + H+ <=> CO2 + H2O (R10092, EC 4.2.1.1). Catalysed by carbonic anhydrase: KLLA0_F04037g.
* Starch <=> alpha-D-Glucose. Starch + H2O <=> D-Glucose + Starch (R01790, EC 3.2.1.3). Catalysed by glucoamylase: KLLA0_F04059g.
* 4a-Hydroxytetrahydrobiopterin <=> Dihydrobiopterin. 4a-Hydroxytetrahydrobiopterin <=> Dihydrobiopterin + H2O (R04734, EC 4.2.1.96). Catalysed by 4a-hydroxytetrahydrobiopterin dehydratase: KLLA0_F25454g.
* Tetrahydrobiopterin <=> 7,8-Dihydrobiopterin. Tetrahydrobiopterin + NADP+ <=> 7,8-Dihydrobiopterin + NADPH + H+ (R11765, EC 1.5.1.3). Catalysed by dihydrofolate reductase: KLLA0_D07458g.
* Naringenin <=> Naringenin 7-O-beta-D-glucoside. Naringenin 7-O-beta-D-glucoside + H2O <=> Naringenin + beta-D-Glucose (R13081, EC 3.2.1.21). Catalysed by beta-glucosidase: KLLA0_D00330g, KLLA0_E14631g, KLLA0_E25081g.
* Tyramine <=> 4-Hydroxyphenylacetaldehyde. Tyramine + H2O + Oxygen <=> 4-Hydroxyphenylacetaldehyde + Ammonia + Hydrogen peroxide (R02382, EC 1.4.3.21). Catalysed by primary-amine oxidase: KLLA0_E18371g.
* Very-long-chain acyl-CoA <=> Very-long-chain trans-2,3-dehydroacyl-CoA. Very-long-chain acyl-CoA + NADP+ <=> Very-long-chain trans-2,3-dehydroacyl-CoA + NADPH + H+ (R10828, EC 1.3.1.93). Catalysed by very-long-chain enoyl-CoA reductase: KLLA0_C04367g.
* 1,3-Diaminopropane <=> 3-Aminopropanal. 1,3-Diaminopropane + Oxygen + H2O <=> 3-Aminopropanal + Ammonia + Hydrogen peroxide (R03139, EC 1.4.3.21). Catalysed by primary-amine oxidase: KLLA0_E18371g.
* (S)-4-Hydroxymandelonitrile <=> Dhurrin. Dhurrin + H2O <=> (S)-4-Hydroxymandelonitrile + beta-D-Glucose (R10035, EC 3.2.1.21). Catalysed by beta-glucosidase: KLLA0_D00330g, KLLA0_E14631g, KLLA0_E25081g.
* Sphinganine <=> Sphinganine 1-phosphate. ATP + Sphinganine <=> ADP + Sphinganine 1-phosphate (R02976, EC 2.7.1.91). Catalysed by sphingosine kinase: KLLA0_F20504g.
* Sphinganine 1-phosphate <=> Ethanolamine phosphate. Sphinganine 1-phosphate <=> Ethanolamine phosphate + Hexadecanal (R02464, EC 4.1.2.27). Catalysed by sphinganine-1-phosphate aldolase: KLLA0_C10505g.
* Sphinganine <=> Dihydroceramide. Dihydroceramide + H2O <=> Fatty acid + Sphinganine (R06518, EC 3.5.1.23). Catalysed by dihydroceramidase: KLLA0_E23981g.
* Dihydroceramide <=> Phytoceramide. Dihydroceramide + 2 Ferrocytochrome b5 + Oxygen + 2 H+ <=> Phytoceramide + 2 Ferricytochrome b5 + H2O (R06526, EC 1.14.18.5). Catalysed by sphinganine C4-monooxygenase: KLLA0_C10406g.
* Sphinganine <=> Phytosphingosine. Sphinganine + 2 Ferrocytochrome b5 + Oxygen + 2 H+ <=> Phytosphingosine + 2 Ferricytochrome b5 + H2O (R06525, EC 1.14.18.5). Catalysed by sphinganine C4-monooxygenase: KLLA0_C10406g.
* Phytosphingosine <=> Phytoceramide. C26-CoA + Phytosphingosine <=> CoA + Phytoceramide (R06527, EC 2.3.1.297). Catalysed by very-long-chain ceramide synthase: KLLA0_B13497g, KLLA0_E08141g.
* N-Acylsphingosine <=> Sphingomyelin. Sphingomyelin + H2O <=> N-Acylsphingosine + Choline phosphate (R02541, EC 3.1.4.12). Catalysed by sphingomyelin phosphodiesterase 2: KLLA0_C02057g.
* S-(Hydroxymethyl)glutathione <=> S-Formylglutathione. S-(Hydroxymethyl)glutathione + NAD+ <=> S-Formylglutathione + NADH + H+ (R06983, EC 1.1.1.284). Catalysed by S-(hydroxymethyl)glutathione dehydrogenase / alcohol dehydrogenase: KLLA0_D12342g.
* S-Formylglutathione <=> Formate. S-Formylglutathione + H2O <=> Formate + Glutathione (R00527, EC 3.1.2.12). Catalysed by S-formylglutathione hydrolase: KLLA0_F01947g.
* Dopamine <=> 3,4-Dihydroxyphenylacetaldehyde. Dopamine + H2O + Oxygen <=> 3,4-Dihydroxyphenylacetaldehyde + Ammonia + Hydrogen peroxide (R04300, EC 1.4.3.21). Catalysed by primary-amine oxidase: KLLA0_E18371g.
* 5-Oxoproline <=> L-Glutamate. ATP + 5-Oxoproline + 2 H2O <=> ADP + Orthophosphate + L-Glutamate (R00251, EC 3.5.2.9). Catalysed by 5-oxoprolinase (ATP-hydrolysing): KLLA0_C18700g, KLLA0_C18975g.
* Propanoate <=> Propanoyl-CoA. ATP + Propanoate + CoA <=> AMP + Diphosphate + Propanoyl-CoA (R00925, EC 6.2.1.1). Catalysed by acetyl-CoA synthetase: KLLA0_A03333g, KLLA0_D17336g.
* D-Tagatose 6-phosphate <=> D-Tagatose 1,6-bisphosphate. D-Tagatose 6-phosphate + ATP <=> D-Tagatose 1,6-bisphosphate + ADP (R03236, EC 2.7.1.11). Catalysed by 6-phosphofructokinase 1: KLLA0_A05544g, KLLA0_F06248g.
* D-Tagatose 6-phosphate <=> D-Tagatose 1,6-bisphosphate. CTP + D-Tagatose 6-phosphate <=> CDP + D-Tagatose 1,6-bisphosphate (R03237, EC 2.7.1.11). Catalysed by 6-phosphofructokinase 1: KLLA0_A05544g, KLLA0_F06248g.
* D-Tagatose 6-phosphate <=> D-Tagatose 1,6-bisphosphate. UTP + D-Tagatose 6-phosphate <=> UDP + D-Tagatose 1,6-bisphosphate (R03238, EC 2.7.1.11). Catalysed by 6-phosphofructokinase 1: KLLA0_A05544g, KLLA0_F06248g.
* D-Tagatose 6-phosphate <=> D-Tagatose 1,6-bisphosphate. ITP + D-Tagatose 6-phosphate <=> IDP + D-Tagatose 1,6-bisphosphate (R03239, EC 2.7.1.11). Catalysed by 6-phosphofructokinase 1: KLLA0_A05544g, KLLA0_F06248g.
* D-myo-Inositol 1,4,5-trisphosphate <=> 1D-myo-Inositol 1,4,5,6-tetrakisphosphate. ATP + D-myo-Inositol 1,4,5-trisphosphate <=> ADP + 1D-myo-Inositol 1,4,5,6-tetrakisphosphate (R05800, EC 2.7.1.151). Catalysed by inositol-polyphosphate multikinase: KLLA0_D17402g.
* 1D-myo-Inositol 1,4,5,6-tetrakisphosphate <=> 1D-myo-Inositol 1,3,4,5,6-pentakisphosphate. ATP + 1D-myo-Inositol 1,4,5,6-tetrakisphosphate <=> ADP + 1D-myo-Inositol 1,3,4,5,6-pentakisphosphate (R05801, EC 2.7.1.151). Catalysed by inositol-polyphosphate multikinase: KLLA0_D17402g.
* Glycerone <=> Glycerol. Glycerol + NADP+ <=> Glycerone + NADPH + H+ (R01039, EC 1.1.1.156). Catalysed by glycerol 2-dehydrogenase (NADP+): KLLA0_B14707g, KLLA0_D10109g.
* 4-Aminobutyraldehyde <=> 4-Aminobutanoate. 4-Aminobutyraldehyde + NADP+ + H2O <=> 4-Aminobutanoate + NADPH + H+ (R01986, EC 1.2.1.3). Catalysed by aldehyde dehydrogenase (NAD+): KLLA0_B12540g, KLLA0_C07777g, KLLA0_D09999g, KLLA0_D10021g, KLLA0_E23057g, KLLA0_F00440g.
* 4-Aminobutyraldehyde <=> 4-Aminobutanoate. 4-Aminobutyraldehyde + NAD+ + H2O <=> 4-Aminobutanoate + NADH + H+ (R02549, EC 1.2.1.3). Catalysed by aldehyde dehydrogenase (NAD+): KLLA0_B12540g, KLLA0_C07777g, KLLA0_D09999g, KLLA0_D10021g, KLLA0_E23057g, KLLA0_F00440g.
* N-Methylputrescine <=> 1-Methylpyrrolinium. N-Methylputrescine + Oxygen + H+ <=> 1-Methylpyrrolinium + Hydrogen peroxide + Ammonia (R04027, EC 1.4.3.21). Catalysed by primary-amine oxidase: KLLA0_E18371g.
* Spermidine <=> Spermine. S-Adenosylmethioninamine + Spermidine <=> 5'-Methylthioadenosine + Spermine (R02869, EC 2.5.1.22). Catalysed by spermine synthase: KLLA0_D17094g.
* Spermidine <=> Putrescine. Spermidine + Oxygen + H2O <=> Putrescine + 3-Aminopropanal + Hydrogen peroxide (R09077, EC 1.5.3.17). Catalysed by polyamine oxidase: KLLA0_E07789g.
* 3,4-Dihydroxymandelaldehyde <=> 3,4-Dihydroxyphenylethyleneglycol. 3,4-Dihydroxyphenylethyleneglycol + NAD+ <=> 3,4-Dihydroxymandelaldehyde + NADH + H+ (R04880, EC 1.1.1.1). Catalysed by S-(hydroxymethyl)glutathione dehydrogenase / alcohol dehydrogenase: KLLA0_D12342g; alcohol dehydrogenase, propanol-preferring: KLLA0_B09064g, KLLA0_F13530g, KLLA0_F18260g, KLLA0_F21010g; alcohol dehydrogenase: KLLA0_C19382g.
* Creatinine <=> N-Methylhydantoin. Creatinine + H2O <=> N-Methylhydantoin + Ammonia (R02922, EC 3.5.4.21). Catalysed by cytosine/creatinine deaminase: KLLA0_B08437g.
* L-Glutamate 5-semialdehyde <=> L-Glutamate. L-Glutamate 5-semialdehyde + NAD+ + H2O <=> L-Glutamate + NADH + H+ (R00245, EC 1.2.1.88). Catalysed by 1-pyrroline-5-carboxylate dehydrogenase: KLLA0_C10549g.
* L-Glutamate 5-semialdehyde <=> N-Acetyl-L-glutamate 5-semialdehyde. Acetyl-CoA + L-Glutamate 5-semialdehyde <=> CoA + N-Acetyl-L-glutamate 5-semialdehyde (R12085, EC 2.3.1.271). Catalysed by L-glutamate-5-semialdehyde N-acetyltransferase: KLLA0_F11440g.
* 3'-Phosphoadenylyl sulfate <=> Adenylyl sulfate. 3'-Phosphoadenylyl sulfate + H2O <=> Adenylyl sulfate + Orthophosphate (R00508, EC 3.1.3.7). Catalysed by 3'(2'), 5'-bisphosphate nucleotidase: KLLA0_F24728g.
* Lactose <=> alpha-D-Glucose + D-Galactose. Lactose + H2O <=> alpha-D-Glucose + D-Galactose (R01678, EC 3.2.1.23). Catalysed by beta-galactosidase: KLLA0_B14883g.
* Raffinose <=> Melibiose. Raffinose + H2O <=> Melibiose + D-Fructose (R02410, EC 3.2.1.26). Catalysed by beta-fructofuranosidase: KLLA0_A10417g.
* Stachyose <=> D-Gal alpha 1->6D-Gal alpha 1->6D-Glucose. Stachyose + H2O <=> D-Gal alpha 1->6D-Gal alpha 1->6D-Glucose + D-Fructose (R03635, EC 3.2.1.26). Catalysed by beta-fructofuranosidase: KLLA0_A10417g.
* sn-Glycerol 3-phosphate <=> Glycerol. sn-Glycerol 3-phosphate + H2O <=> Glycerol + Orthophosphate (R00841, EC 3.1.3.21). Catalysed by glycerol-1-phosphatase: KLLA0_C08217g.
* sn-Glycerol 3-phosphate <=> Glycerone phosphate. sn-Glycerol 3-phosphate + NAD+ <=> Glycerone phosphate + NADH + H+ (R00842, EC 1.1.1.8). Catalysed by glycerol-3-phosphate dehydrogenase (NAD+): KLLA0_C04004g.
* sn-Glycerol 3-phosphate <=> Glycerol. ATP + Glycerol <=> ADP + sn-Glycerol 3-phosphate (R00847, EC 2.7.1.30). Catalysed by glycerol kinase: KLLA0_E00595g.
* sn-Glycerol 3-phosphate <=> Glycerone phosphate. sn-Glycerol 3-phosphate + FAD <=> Glycerone phosphate + FADH2 (R00848, EC 1.1.5.3). Catalysed by glycerol-3-phosphate dehydrogenase: KLLA0_A00418g.
* 1-Acyl-sn-glycerol 3-phosphate <=> Acylglycerone phosphate. 1-Acyl-sn-glycerol 3-phosphate + NADP+ <=> Acylglycerone phosphate + NADPH + H+ (R02756, EC 1.1.1.101). Catalysed by 1-acylglycerone phosphate reductase: KLLA0_F04455g.
* O-Alkylglycerone phosphate <=> 1-Alkyl-sn-glycero-3-phosphate. 1-Alkyl-sn-glycero-3-phosphate + NADP+ <=> O-Alkylglycerone phosphate + NADPH + H+ (R04360, EC 1.1.1.101). Catalysed by 1-acylglycerone phosphate reductase: KLLA0_F04455g.
* 1-Alkyl-2-acetyl-sn-glycerol <=> 2-Acetyl-1-alkyl-sn-glycero-3-phosphocholine. CDP-choline + 1-Alkyl-2-acetyl-sn-glycerol <=> CMP + 2-Acetyl-1-alkyl-sn-glycero-3-phosphocholine (R04321, EC 2.7.8.2). Catalysed by diacylglycerol cholinephosphotransferase: KLLA0_F24354g.
* 2-Acetyl-1-alkyl-sn-glycero-3-phosphocholine <=> 1-Organyl-2-lyso-sn-glycero-3-phosphocholine. Acetyl-CoA + 1-Organyl-2-lyso-sn-glycero-3-phosphocholine <=> CoA + 2-Acetyl-1-alkyl-sn-glycero-3-phosphocholine (R03437, EC 2.3.1.67). Catalysed by lysophospholipid acyltransferase: KLLA0_F20163g.
* 1-Organyl-2-lyso-sn-glycero-3-phosphocholine <=> 1-Radyl-2-acyl-sn-glycero-3-phosphocholine. 1-Radyl-2-acyl-sn-glycero-3-phosphocholine + H2O <=> 1-Organyl-2-lyso-sn-glycero-3-phosphocholine + Carboxylate (R07387, EC 3.1.1.4). Catalysed by TAG lipase / steryl ester hydrolase / phospholipase A2 / LPA acyltransferase: KLLA0_A07557g.
* 2-Acetyl-1-alkyl-sn-glycero-3-phosphocholine <=> 1-Organyl-2-lyso-sn-glycero-3-phosphocholine. 2-Acetyl-1-alkyl-sn-glycero-3-phosphocholine + H2O <=> 1-Organyl-2-lyso-sn-glycero-3-phosphocholine + Acetate (R04452, EC 3.1.1.47). Catalysed by platelet-activating factor acetylhydrolase IB subunit alpha: KLLA0_C07513g.
* 1,2-Diacyl-sn-glycerol <=> Triacylglycerol. Phospholipid + 1,2-Diacyl-sn-glycerol <=> Lysophospholipid + Triacylglycerol (R05333, EC 2.3.1.158). Catalysed by phospholipid:diacylglycerol acyltransferase: KLLA0_F06380g.
* 1,2-Diacyl-sn-glycerol <=> Phosphatidate. CTP + 1,2-Diacyl-sn-glycerol <=> CDP + Phosphatidate (R09944, EC 2.7.1.174). Catalysed by diacylglycerol kinase (CTP): KLLA0_F08635g.
* cis-4-Hydroxy-D-proline <=> 1-Pyrroline-4-hydroxy-2-carboxylate. cis-4-Hydroxy-D-proline + Oxygen <=> 1-Pyrroline-4-hydroxy-2-carboxylate + Hydrogen peroxide (R04221, EC 1.4.3.3). Catalysed by D-amino-acid oxidase: KLLA0_A02475g, KLLA0_A08492g, KLLA0_D07568g.
* 3-(Methylthio)propanoate <=> 1,2-Dihydroxy-5-(methylthio)pent-1-en-3-one. 1,2-Dihydroxy-5-(methylthio)pent-1-en-3-one + Oxygen <=> 3-(Methylthio)propanoate + Formate + CO (R07363, EC 1.13.11.53). Catalysed by 1,2-dihydroxy-3-keto-5-methylthiopentene dioxygenase: KLLA0_D14487g.
* Phytic acid <=> 1-Diphosinositol pentakisphosphate. ATP + Phytic acid <=> ADP + 1-Diphosinositol pentakisphosphate (R05799, EC 2.7.4.24). Catalysed by inositol-hexakisphosphate/diphosphoinositol-pentakisphosphate 1-kinase: KLLA0_B02805g.
* 1-Diphosinositol pentakisphosphate <=> 1D-myo-Inositol 1,5-bis(diphosphate) 2,3,4,6-tetrakisphosphate. ATP + 1-Diphosinositol pentakisphosphate <=> ADP + 1D-myo-Inositol 1,5-bis(diphosphate) 2,3,4,6-tetrakisphosphate (R10548, EC 2.7.4.21). Catalysed by inositol-hexakisphosphate 5-kinase: KLLA0_B06952g.
* Phytic acid <=> 5-PP-InsP5. ATP + Phytic acid <=> ADP + 5-PP-InsP5 (R09087, EC 2.7.4.21). Catalysed by inositol-hexakisphosphate 5-kinase: KLLA0_B06952g.
* 5-PP-InsP5 <=> 1D-myo-Inositol 1,5-bis(diphosphate) 2,3,4,6-tetrakisphosphate. ATP + 5-PP-InsP5 <=> ADP + 1D-myo-Inositol 1,5-bis(diphosphate) 2,3,4,6-tetrakisphosphate (R08964, EC 2.7.4.24). Catalysed by inositol-hexakisphosphate/diphosphoinositol-pentakisphosphate 1-kinase: KLLA0_B02805g.
* 1-Acylglycerol <=> 1,2-Diacyl-sn-glycerol. Acyl-CoA + 1-Acylglycerol <=> CoA + 1,2-Diacyl-sn-glycerol (R03755, EC 2.3.1.22). Catalysed by 2-acylglycerol O-acyltransferase 2: KLLA0_F11165g.
* 1-Acylglycerol <=> 1,2-Diacyl-sn-glycerol. 2,3-Dehydroacyl-CoA + 1-Acylglycerol <=> CoA + 1,2-Diacyl-sn-glycerol (R03756, EC 2.3.1.22). Catalysed by 2-acylglycerol O-acyltransferase 2: KLLA0_F11165g.
* Phosphatidylethanolamine <=> Phosphatidate. Phosphatidylethanolamine + H2O <=> Ethanolamine + Phosphatidate (R02051, EC 3.1.4.4). Catalysed by phospholipase D1/2: KLLA0_F21274g.
* CDP-diacylglycerol <=> Phosphatidylglycerophosphate. CDP-diacylglycerol + sn-Glycerol 3-phosphate <=> CMP + Phosphatidylglycerophosphate (R01801, EC 2.7.8.5). Catalysed by CDP-diacylglycerol---glycerol-3-phosphate 3-phosphatidyltransferase: KLLA0_A08580g.
* Phosphatidylglycerophosphate <=> Phosphatidylglycerol. Phosphatidylglycerophosphate + H2O <=> Phosphatidylglycerol + Orthophosphate (R02029, EC 3.1.3.27). Catalysed by phosphatidylglycerophosphatase: KLLA0_E16633g.
* CDP-diacylglycerol + Phosphatidylglycerol <=> Cardiolipin. Phosphatidylglycerol + CDP-diacylglycerol <=> Cardiolipin + CMP (R02030, EC 2.7.8.41). Catalysed by cardiolipin synthase (CMP-forming): KLLA0_F05027g.
* D-Glucose 6-phosphate <=> D-Glucose. ATP + D-Glucose <=> ADP + D-Glucose 6-phosphate (R00299, EC 2.7.1.1). Catalysed by hexokinase: KLLA0_C01155g, KLLA0_D11352g.
* D-Glucose 6-phosphate <=> D-Fructose 6-phosphate (R00771, EC 5.3.1.9). Catalysed by glucose-6-phosphate isomerase: KLLA0_E23519g.
* D-Glucose 6-phosphate <=> 1D-myo-Inositol 3-phosphate (R07324, EC 5.5.1.4). Catalysed by myo-inositol-1-phosphate synthase: KLLA0_D16412g.
* D-Ornithine <=> 5-Amino-2-oxopentanoic acid. D-Ornithine + H2O + Oxygen <=> 5-Amino-2-oxopentanoic acid + Ammonia + Hydrogen peroxide (R02457, EC 1.4.3.3). Catalysed by D-amino-acid oxidase: KLLA0_A02475g, KLLA0_A08492g, KLLA0_D07568g.
* D-Ornithine <=> D-Arginine. D-Arginine + H2O <=> D-Ornithine + Urea (R02458, EC 3.5.3.10). Catalysed by guanidinobutyrase / D-arginase: KLLA0_F04235g, KLLA0_F27995g.
* Lactosylceramide <=> Glucosylceramide. Lactosylceramide + H2O <=> Glucosylceramide + D-Galactose (R03355, EC 3.2.1.23). Catalysed by beta-galactosidase: KLLA0_B14883g.
* Glutathione <=> Cys-Gly. Glutathione + H2O <=> Cys-Gly + L-Glutamate (R00494, EC 3.4.19.13). Catalysed by gamma-glutamyltranspeptidase / glutathione hydrolase: KLLA0_C05236g, KLLA0_F23012g.
* Cys-Gly <=> Glycine + L-Cysteine. Cys-Gly + H2O <=> L-Cysteine + Glycine (R00899, EC 3.4.13.-). Catalysed by Cys-Gly metallodipeptidase DUG1: KLLA0_A01001g.
* Glutathione <=> (5-L-Glutamyl)-L-amino acid. Glutathione + L-Amino acid <=> Cys-Gly + (5-L-Glutamyl)-L-amino acid (R01262, EC 2.3.2.2). Catalysed by gamma-glutamyltranspeptidase / glutathione hydrolase: KLLA0_C05236g, KLLA0_F23012g.
* Glutathione <=> R-S-Glutathione. RX + Glutathione <=> Halide + R-S-Glutathione (R03522, EC 2.5.1.18). Catalysed by glutathione S-transferase: KLLA0_A00264g, KLLA0_D19624g.
* R-S-Glutathione <=> R-S-Cysteinylglycine. R-S-Glutathione + H2O <=> R-S-Cysteinylglycine + L-Glutamate (R03916, EC 2.3.2.2). Catalysed by gamma-glutamyltranspeptidase / glutathione hydrolase: KLLA0_C05236g, KLLA0_F23012g.
* R-S-Cysteinylglycine <=> S-Substituted L-cysteine. R-S-Cysteinylglycine + H2O <=> S-Substituted L-cysteine + Glycine (R04951, EC 3.4.13.-). Catalysed by Cys-Gly metallodipeptidase DUG1: KLLA0_A01001g.
* Glutathione disulfide <=> Glutathione. 2 Glutathione + NADP+ <=> Glutathione disulfide + NADPH + H+ (R00115, EC 1.8.1.7). Catalysed by glutathione reductase (NADPH): KLLA0_E24069g.
* Glutathione <=> 5-Oxoproline + Cys-Gly. Glutathione <=> Cys-Gly + 5-Oxoproline (R11861, EC 4.3.2.7). Catalysed by glutathione-specific gamma-glutamylcyclotransferase: KLLA0_C11649g.
* Glutathione disulfide <=> Glutathione. 2 Glutathione + ROOH <=> Glutathione disulfide + H2O + ROH (R12578, EC 1.11.1.27). Catalysed by glutaredoxin/glutathione-dependent peroxiredoxin: KLLA0_E20285g.
* Dolichyl diphosphate <=> Dolichyl phosphate. Dolichyl diphosphate + H2O <=> Dolichyl phosphate + Orthophosphate (R01004, EC 3.6.1.43). Catalysed by dolichyldiphosphatase: KLLA0_B05687g.
* P1,P3-Bis(5'-adenosyl) triphosphate <=> ADP. P1,P3-Bis(5'-adenosyl) triphosphate + H2O <=> ADP + AMP (R00187, EC 3.6.1.29). Catalysed by bis(5'-adenosyl)-triphosphatase: KLLA0_C10142g.
* L-Asparagine <=> L-Aspartate. L-Asparagine + H2O <=> L-Aspartate + Ammonia (R00485, EC 3.5.1.1). Catalysed by L-asparaginase: KLLA0_D12980g.
* L-Asparagine <=> L-Aspartate. ATP + L-Aspartate + L-Glutamine + H2O <=> AMP + Diphosphate + L-Asparagine + L-Glutamate (R00578, EC 6.3.5.4). Catalysed by asparagine synthase (glutamine-hydrolysing): KLLA0_B10868g.
* ITP <=> IDP. ITP + H2O <=> IDP + Orthophosphate (R00719, EC 3.6.1.5). Catalysed by Golgi apyrase: KLLA0_D13662g.
* IDP <=> IMP. IDP + H2O <=> IMP + Orthophosphate (R00961, EC 3.6.1.5). Catalysed by Golgi apyrase: KLLA0_D13662g.
* ITP <=> IMP. ITP + H2O <=> IMP + Diphosphate (R00720, EC 3.6.1.66). Catalysed by XTP/dITP diphosphohydrolase: KLLA0_B14058g.
* ITP <=> IDP. ATP + IDP <=> ADP + ITP (R00722, EC 2.7.4.6). Catalysed by nucleoside-diphosphate kinase: KLLA0_D03696g.
* Ethanol <=> Acetaldehyde. Ethanol + NADP+ <=> Acetaldehyde + NADPH + H+ (R00746, EC 1.1.1.2). Catalysed by alcohol dehydrogenase (NADP+): KLLA0_E19889g.
* Ethanol <=> Acetaldehyde. Ethanol + NAD+ <=> Acetaldehyde + NADH + H+ (R00754, EC 1.1.1.1). Catalysed by S-(hydroxymethyl)glutathione dehydrogenase / alcohol dehydrogenase: KLLA0_D12342g; alcohol dehydrogenase, propanol-preferring: KLLA0_B09064g, KLLA0_F13530g, KLLA0_F18260g, KLLA0_F21010g; alcohol dehydrogenase: KLLA0_C19382g.
* 2-(alpha-Hydroxyethyl)thiamine diphosphate <=> Acetaldehyde. Acetaldehyde + Thiamin diphosphate <=> 2-(alpha-Hydroxyethyl)thiamine diphosphate (R00755, EC 4.1.1.1). Catalysed by pyruvate decarboxylase: KLLA0_E16303g, KLLA0_F16962g.
* Dolichyl phosphate D-mannose <=> GDP-mannose + Dolichyl phosphate. GDP-mannose + Dolichyl phosphate <=> GDP + Dolichyl phosphate D-mannose (R01009, EC 2.4.1.83). Catalysed by dolichol-phosphate mannosyltransferase: KLLA0_B03377g.
* D-Ribose <=> D-Ribose 5-phosphate. ATP + D-Ribose <=> ADP + D-Ribose 5-phosphate (R01051, EC 2.7.1.15). Catalysed by ribokinase: KLLA0_C03498g.
* ADP-ribose <=> D-Ribose 5-phosphate. ADP-ribose + H2O <=> AMP + D-Ribose 5-phosphate (R01054, EC 3.6.1.13, 3.6.1.-). Catalysed by ADP-ribose diphosphatase: KLLA0_B09306g.
* Nicotinamide-beta-riboside <=> Nicotinamide. Nicotinamide-beta-riboside + H2O <=> Nicotinamide + D-Ribose (R01273, EC 3.2.2.3). Catalysed by uridine nucleosidase: KLLA0_C06721g.
* 2-Oxosuccinamate <=> Oxaloacetate. 2-Oxosuccinamate + H2O <=> Oxaloacetate + Ammonia (R00348, EC 3.5.1.3). Catalysed by omega-amidase: KLLA0_A02453g.
* Acyl-[acyl-carrier protein] <=> trans-2,3-Dehydroacyl-[acyl-carrier protein]. Acyl-[acyl-carrier protein] + NADP+ <=> trans-2,3-Dehydroacyl-[acyl-carrier protein] + NADPH + H+ (R01404, EC 1.3.1.-). Catalysed by fatty acid synthase subunit beta, fungi type: KLLA0_B02717g; mitochondrial enoyl-[acyl-carrier protein] reductase / trans-2-enoyl-CoA reductase: KLLA0_F24552g.
* 5-Methylcytosine <=> Thymine. 5-Methylcytosine + H2O <=> Thymine + Ammonia (R01411, EC 3.5.4.1). Catalysed by cytosine/creatinine deaminase: KLLA0_B08437g.
* D-Arabinono-1,4-lactone <=> D-Arabinose. D-Arabinose + NAD+ <=> D-Arabinono-1,4-lactone + NADH + H+ (R01574, EC 1.1.1.116, 1.1.1.117). Catalysed by D-arabinose 1-dehydrogenase: KLLA0_F26851g; D-arabinose 1-dehydrogenase: KLLA0_F02728g.
* D-Arabinono-1,4-lactone <=> D-Arabinose. D-Arabinose + NADP+ <=> D-Arabinono-1,4-lactone + NADPH + H+ (R01575, EC 1.1.1.117). Catalysed by D-arabinose 1-dehydrogenase: KLLA0_F02728g.
* D-Arabinono-1,4-lactone <=> Dehydro-D-arabinono-1,4-lactone. D-Arabinono-1,4-lactone + Oxygen <=> Dehydro-D-arabinono-1,4-lactone + Hydrogen peroxide (R02715, EC 1.1.3.37). Catalysed by D-arabinono-1,4-lactone oxidase: KLLA0_C16896g.
* D-Xylose <=> Xylitol. Xylitol + NADP+ <=> D-Xylose + NADPH + H+ (R01431, EC 1.1.1.307, 1.1.1.431). Catalysed by D-xylose reductase: KLLA0_E21627g.
* D-Xylose <=> Xylitol. Xylitol + NAD+ <=> D-Xylose + NADH + H+ (R09477, EC 1.1.1.307, 1.1.1.430). Catalysed by D-xylose reductase: KLLA0_E21627g.
* Deoxycytidine <=> dCMP. dCMP + H2O <=> Deoxycytidine + Orthophosphate (R01664, EC 3.1.3.89). Catalysed by 5'-deoxynucleotidase: KLLA0_F06798g.
* Pyridoxal <=> Pyridoxine. Pyridoxine + NADP+ <=> Pyridoxal + NADPH + H+ (R01708, EC 1.1.1.65). Catalysed by pyridoxine 4-dehydrogenase: KLLA0_B09658g.
* Pyridoxal <=> Pyridoxamine. Pyridoxamine + H2O + Oxygen <=> Pyridoxal + Ammonia + Hydrogen peroxide (R01710, EC 1.4.3.5). Catalysed by pyridoxamine 5'-phosphate oxidase: KLLA0_B07062g.
* Pyridoxal <=> Pyridoxine. Pyridoxine + Oxygen <=> Pyridoxal + Hydrogen peroxide (R01711, EC 1.4.3.5). Catalysed by pyridoxamine 5'-phosphate oxidase: KLLA0_B07062g.
* (R)-S-Lactoylglutathione <=> (R)-Lactate. (R)-S-Lactoylglutathione + H2O <=> Glutathione + (R)-Lactate (R01736, EC 3.1.2.6). Catalysed by hydroxyacylglutathione hydrolase: KLLA0_F16016g.
* O-Acetyl-L-homoserine <=> L-Homoserine. Acetyl-CoA + L-Homoserine <=> CoA + O-Acetyl-L-homoserine (R01776, EC 2.3.1.31). Catalysed by homoserine O-acetyltransferase/O-succinyltransferase: KLLA0_C02013g.
* D-Glucosamine <=> D-Glucosamine 6-phosphate. ATP + D-Glucosamine <=> ADP + D-Glucosamine 6-phosphate (R01961, EC 2.7.1.1). Catalysed by hexokinase: KLLA0_C01155g, KLLA0_D11352g.
